HepG2 (SysBioChalmers/EnzymeConstrained_humanModels): Amino sugar and nucleotide sugar metabolism
Organism: an organism or community that the file does not name
38 reactions and 30 genes.

reaction | equation | compartment | EC | gene rule | PMID
HMR_3986 | 2 chitin-component + H2O => chitobiose | extracellular | - | - | -
HMR_3988 | chitobiose + H2O => 2 N-acetylglucosamine | lysosome | 3.2.1.52 | HEXB or HEXDC or HEXA | -
UDP-D-Glucuronate Carboxy-Lyase (UDP-D-Xylose-Forming) | UDP-glucuronate => CO2 + UDP-xylose | endoplasmic reticulum | 4.1.1.35 | UXS1 | -
HMR_4494 | ATP + glucosamine => ADP + glucosamine-6-phosphate | cytosol | 2.7.1.1 | GCK or HKDC1 or HK1 or HK2 or HK3 | -
HMR_4299 | glucosamine-6-phosphate + H2O => fructose-6-phosphate + NH3 | cytosol | 3.5.99.6 | GNPDA1 or GNPDA2 | -
HMR_4300 | fructose-6-phosphate + glutamine => glucosamine-6-phosphate + glutamate | cytosol | 2.6.1.16 | GFPT2 or GFPT1 | -
HMR_4628 | acetyl-CoA + glucosamine-6-phosphate => CoA + N-acetylglucosamine-6-phosphate | cytosol | 2.3.1.4 | GNPNAT1 | -
HMR_4629 | H2O + N-acetylglucosamine-6-phosphate => acetate + glucosamine-6-phosphate | cytosol | 3.5.1.25 | AMDHD2 | -
HMR_4631 | N-acetylglucosamine-6-phosphate => N-acetylglucosamine-1-phosphate | cytosol | 5.4.2.3 | PGM3 | -
HMR_4158 | N-acetylglucosamine-1-phosphate + UTP => PPi + UDP-N-acetylglucosamine | cytosol | 2.7.7.23 | UAP1 or UAP1L1 | -
HMR_4159 | UDP-N-acetyl-D-galactosamine <=> UDP-N-acetylglucosamine | cytosol | 5.1.3.7 | GALE | -
HMR_4526 | H2O + UDP-N-acetylglucosamine => N-acetyl-D-mannosamine + UDP | cytosol | 5.1.3.14 | GNE | -
HMR_4527 | N-acetyl-D-mannosamine <=> N-acetylglucosamine | cytosol | 5.1.3.8 | RENBP | -
HMR_4524 | ATP + N-acetylglucosamine => ADP + N-acetylglucosamine-6-phosphate | cytosol | 2.7.1.59 | NAGK | -
HMR_4528 | ATP + N-acetyl-D-mannosamine => ADP + N-acetylmannosamine-6-phosphate | cytosol | 2.7.1.60 | GNE | -
HMR_4529 | H2O + N-acetylmannosamine-6-phosphate + PEP => N-acetylneuraminate-9-phosphate + Pi | cytosol | 2.5.1.56, 2.5.1.57 | NANS | -
HMR_4530 | H2O + N-acetylneuraminate-9-phosphate => N-acetylneuraminate + Pi | cytosol | 3.1.3.29 | NANP | -
HMR_4531 | H+ + N-acetylneuraminate + NADH + O2 => H2O + NAD+ + neungc | cytosol | 1.14.18.2 | - | -
HMR_4532 | CMP-neuNGc + PPi <=> CTP + neungc | cytosol | 2.7.7.43 | CMAS | -
HMR_8377 | CTP + N-acetylneuraminate => CMP-N-acetylneuraminate + PPi | cytosol | 2.7.7.43 | CMAS | -
HMR_8373 | N-acetyl-D-mannosamine + pyruvate <=> N-acetylneuraminate | cytosol | - | - | -
HMR_4525 | H2O + UDP-N-acetylglucosamine => N-acetyl-D-mannosamine + UDP | endoplasmic reticulum | 5.1.3.14 | GNE | -
HMR_4533 | CMP-neuNGc + H2O + NAD+ => CMP-N-acetylneuraminate + H+ + NADH + O2 | cytosol | 1.14.18.2 | - | -
HMR_4534 | CMP-neuNGc + H2O + NADP+ => CMP-N-acetylneuraminate + H+ + NADPH + O2 | cytosol | 1.14.18.2 | - | -
HMR_4536 | CMP-N-acetylneuraminate + PPi <=> CTP + N-acetylneuraminate | nucleus | 2.7.7.43 | CMAS | -
HMR_7696 | dTTP + glucose-1-phosphate => dTDP-glucose + PPi | cytosol | - | - | -
HMR_7697 | dTDP-glucose => 4,6-dideoxy-4-oxo-dTDP-D-glucose + H2O | cytosol | 4.2.1.46 | TGDS | -
HMR_8674 | 4,6-dideoxy-4-oxo-dTDP-D-glucose => dTDP-4-dehydro-6-deoxy-L-mannose | cytosol | - | - | -
HMR_8675 | dTDP-4-dehydro-6-deoxy-L-mannose + H+ + NADPH => dTDP-6-deoxy-L-mannose + NADP+ | cytosol | - | - | -
HMR_7698 | dTDP-galactose <=> dTDP-glucose | cytosol | 5.1.3.2 | GALE | -
HMR_8366 | ATP + N-acetylgalactosamine => ADP + N-acetylgalactosamine-1-phosphate | cytosol | - | - | -
HMR_8368 | N-acetylgalactosamine-1-phosphate + UTP => PPi + UDP-N-acetyl-D-galactosamine | cytosol | - | - | -
HMR_8367 | ITP + N-acetylgalactosamine => IDP + N-acetylgalactosamine-1-phosphate | cytosol | - | - | -
HMR_8371 | H2O + mannose-6-phosphate + PEP => 3-deoxy-D-glycero-D-galacto-2-nonulosonic acid-9-phosphate + Pi | cytosol | - | NANS | -
HMR_8372 | 3-deoxy-D-glycero-D-galacto-2-nonulosonic acid-9-phosphate + H2O => 3-deoxy-D-glycero-D-galacto-2-nonulosonic acid + Pi | cytosol | - | - | -
HMR_8375 | chitin-component + H2O => N-acetylglucosamine | cytosol | 3.2.1.14 | MANSC1 or CHI3L1 or CHIT1 or CHIA | -
HMR_8376 | chitin-component + H2O => N-acetylglucosamine | extracellular | 3.2.1.14 | CHIA | -
HMR_8672 | UDP-glucuronate => CO2 + UDP-xylose | Golgi apparatus | 4.1.1.35 | UXS1 | -

Genes: HEXB, HEXDC, HEXA, UXS1, UAP1, UAP1L1, GALE, GNPDA1, GNPDA2, GFPT2, GFPT1, GCK, HKDC1, HK1, HK2, HK3, NAGK, GNE, RENBP, NANS, NANP, CMAS, GNPNAT1, AMDHD2, PGM3, TGDS, MANSC1, CHI3L1, CHIT1, CHIA